AGORA 1.03 Bifidobacterium animalis lactis V9, a genome-scale metabolic model of Bifidobacterium animalis lactis V9: subsystems with one or two reactions

Fatty acid oxidation
1. Acetyl Coenzyme A Acp Transacylase, EC 2.3.1.-, 2.3.1.179, 2.3.1.180
   acyl carrier protein + Acetyl-CoA <=> Acetyl-ACP + Coenzyme A  (cytosol)
2. Malonyl Coenzyme A-Acp Transacylase, EC 2.3.1.-, 2.3.1.0, 2.3.1.39
   acyl carrier protein + Malonyl-CoA <=> Coenzyme A + Malonyl-[acyl-carrier protein]  (cytosol)

Glutathione metabolism
1. Alanyl Aminopeptidase (Cys-Gly), EC 3.4.11.1, 3.4.11.2, 3.4.11.23
   L-cysteinylglycine + Water => L-cysteine + Glycine  (cytosol)
   Genes: 573236.5.peg.1340 or 573236.5.peg.550
2. Gamma-glutamyltransferase
   L-cysteinylglycine + L-glutamate(1-) => Reduced glutathione + Water  (cytosol)

Biotin metabolism
1. biotin-[acetyl-CoA-carboxylase] ligase, irreversible
   Biotinyl-5-AMP + Diphosphate => ATP + Biotin + proton  (cytosol)
   Genes: 573236.5.peg.325
2. biotin-carboxyl-carrier-protein:carbon-dioxide ligase (ADP-forming)
   Holocarboxylase (biotin covalent bound to Lys residue of apoC) + ATP + Bicarbonate => ADP + Carboxybiotin-carboxyl-carrier protein + proton + hydrogenphosphate  (cytosol)
   Genes: (573236.5.peg.327 or 573236.5.peg.142) and (573236.5.peg.327 or 573236.5.peg.142) and 573236.5.peg.325

Benzoate degradation
1. 4-carboxymuconolactone decarboxylase, EC 4.1.1.44
   2-Carboxy-2,5-dihydro-5-oxofuran-2-acetate + proton => 5-Oxo-4,5-dihydrofuran-2-acetate + carbon dioxide  (cytosol)
   Genes: 573236.5.peg.869 or 573236.5.peg.113 or 573236.5.peg.114

Heme synthesis
1. Coproporphyrinogen Oxidase (O2 Required), EC 1.3.3.3
   Coproporphyrinogen III + 2 proton + O2 => 2 carbon dioxide + 2 Water + Protoporphyrinogen IX  (cytosol)
   Genes: 573236.5.peg.901

Cholesterol metabolism
1. Dimethylallyltranstransferase, EC 2.5.1.1
   Dimethylallyl diphosphate + Isopentenyl diphosphate => Geranyl diphosphate + Diphosphate  (cytosol)
   Genes: 573236.5.peg.1114
2. Geranyltranstransferase, EC 2.5.1.10
   Geranyl diphosphate + Isopentenyl diphosphate => Farnesyl diphosphate + Diphosphate  (cytosol)
   Genes: 573236.5.peg.1114

Nucleotide sugar metabolism
1. Glucose-1-Phosphate Thymidylyltransferase, EC 2.7.7.24
   dTTP + D-Glucose 1-phosphate + proton => dTDP-glucose(2-) + Diphosphate  (cytosol)
   Genes: 573236.5.peg.1391
2. DTDPglucose 4, 6-Dehydratase, EC 4.2.1.46
   dTDP-glucose(2-) => dTDP-4-dehydro-6-deoxy-alpha-D-glucose(2-) + Water  (cytosol)
   Genes: 573236.5.peg.1413 or 573236.5.peg.1393

tRNA Charging
1. Glutamyl-tRNA synthetase, EC 6.1.1, 6.1.1.17, 6.1.1.24
   ATP + L-glutamate(1-) + tRNA (Glu) => AMP + L-Glutamyl-tRNA(Glu) + Diphosphate  (cytosol)
   Genes: 573236.5.peg.244

Miscellaneous
1. Carboxylic Acid Dissociation
   carbon dioxide + Water <=> proton + Bicarbonate  (cytosol)
   Genes: 573236.5.peg.57

Glyoxylate and dicarboxylate metabolism
1. Phosphoglycolate Phosphatase, EC 3.1.3.18
   2-phosphonatoglycolate(3-) + Water => glycolate + hydrogenphosphate  (cytosol)
   Genes: 573236.5.peg.815

Lipoate metabolism
1. RE1944, EC 2.7.7.63, 6.3.1.20
   ATP + Lipoate <=> lipoyl-AMP(1-) + Diphosphate  (cytosol)
   Genes: 573236.5.peg.1373

Butanoate metabolism
1. (S,S)-Butane-2,3-diol:NAD+ oxidoreductase
   (S,S)-2,3-Butanediol + Nicotinamide adenine dinucleotide <=> (S)-Acetoin + proton + Nicotinamide adenine dinucleotide - reduced  (cytosol)
   Genes: 573236.5.peg.744

ROS detoxification
1. hydrogen peroxide reductase (thioredoxin), EC 1.11.1.15, 1.11.1.16
   Hydrogen peroxide + Reduced thioredoxin => 2 Water + Oxidized thioredoxin  (cytosol)
   Genes: 573236.5.peg.1384

Others
1. Peptide-methionine thioredoxin-disulfide S-oxidoreductase
   Water + Peptide-L-methionine + Oxidized thioredoxin <=> Peptide-L-methionine (R)-S-oxide + Reduced thioredoxin  (cytosol)
   Genes: 573236.5.peg.1055

Sulfur metabolism
1. Thioredoxin reductase (EC 1.8.1.9)
   proton + Nicotinamide adenine dinucleotide phosphate - reduced + Oxidized thioredoxin <=> Nicotinamide adenine dinucleotide phosphate + Reduced thioredoxin  (cytosol)
   Genes: 573236.5.peg.1623

Unassigned
1. Isocitrate:NADP+ Oxidoreductase (Decarboxylating) Ec:1.1.1.42
   Isocitrate + Nicotinamide adenine dinucleotide phosphate <=> oxalatosuccinate(3-) + proton + Nicotinamide adenine dinucleotide phosphate - reduced  (cytosol)
   Genes: 573236.5.peg.780
2. Oxalosuccinate:NADP+ Oxidoreductase (Decarboxylating) Ec:1.1.1.42
   oxalatosuccinate(3-) + proton => 2-Oxoglutarate + carbon dioxide  (cytosol)
   Genes: 573236.5.peg.780